One subsystem of AGORA2 Escherichia coli O157 H7 str 1125, a genome-scale metabolic model of Escherichia coli O157 H7 str 1125, version 2.01: 4 reactions and 3 genes.

1. Dimethylallyltranstransferase, EC 2.5.1.1
   Dimethylallyl diphosphate + Isopentenyl diphosphate => Geranyl diphosphate + Diphosphate  (cytosol)
   Genes: ECF_RS21125 and unknown gene and ECF_RS00705 and unknown gene
   Rhea 22411; KEGG R01658; MetaNetX MNXR97512

2. Geranyltranstransferase, EC 2.5.1.10
   Geranyl diphosphate + Isopentenyl diphosphate => Farnesyl diphosphate + Diphosphate  (cytosol)
   Genes: unknown gene and ECF_RS00705 and unknown gene and ECF_RS21125
   Rhea 19364; KEGG R02003; MetaNetX MNXR99634

3. Farnesyltranstransferase, EC 2.5.1.29
   Farnesyl diphosphate + Isopentenyl diphosphate => 2-trans,6-trans,10-trans-geranylgeranyl diphosphate(3-) + Diphosphate  (cytosol)
   Genes: ECF_RS00705
   MetaNetX MNXR55435

4. Farnesyltranstransferase (Trans, Trans, Cis-Geranylgeranyl Diphosphate-Generating), EC 2.5.1.-
   Farnesyl diphosphate + Isopentenyl diphosphate => Diphosphate + trans,trans,cis-Geranylgeranyl diphosphate  (cytosol)
   Genes: ECF_RS20630
   MetaNetX MNXR99666

Genes: ECF_RS21125, ECF_RS00705, ECF_RS20630

Subsystem: Cholesterol metabolism